One subsystem of AGORA2 Staphylococcus aureus subsp aureus CIG1242, a genome-scale metabolic model of Staphylococcus aureus subsp aureus CIG1242, version 2.01: 4 reactions and 4 genes.

1. Adenine Phosphoribosyltransferase, EC 2.4.2.7, 2.4.2.8
   Adenine + 5-Phospho-alpha-D-ribose 1-diphosphate → AMP + Diphosphate  (cytosol)
   Genes: DH55_RS12825

2. Guanine Phosphoribosyltransferase, EC 2.4.2.22, 2.4.2.7, 2.4.2.8
   Guanine + 5-Phospho-alpha-D-ribose 1-diphosphate → GMP + Diphosphate  (cytosol)
   Genes: DH55_RS14345

3. Hypoxanthine Phosphoribosyltransferase (Hypoxanthine), EC 2.4.2.8
   Hypoxanthine + 5-Phospho-alpha-D-ribose 1-diphosphate → IMP + Diphosphate  (cytosol)
   Genes: DH55_RS14345

4. uracil phosphoribosyltransferase, EC 2.4.2.9
   5-Phospho-alpha-D-ribose 1-diphosphate + uracil → Diphosphate + UMP  (cytosol)
   Genes: (DH55_RS15270 or DH55_RS10085) and DH55_RS10085

Genes: DH55_RS12825, DH55_RS14345, DH55_RS15270, DH55_RS10085

Subsystem: Nucleotide salvage pathway